One subsystem of AGORA2 Helicobacter pylori NQ4110, a genome-scale metabolic model of Helicobacter pylori NQ4110, version 2.01: 5 reactions and 7 genes.
Reactions are grouped by the subsystem they have in other AGORA2 strains.

1. Arginase, EC 3.5.3.1
   L-arginine + Water → Ornithine + Urea  (cytoplasm)
   Genes: AYS32_RS00505 or WP_000604409.1
   Rhea 20572; KEGG R00551; MetaNetX MNXR95945

2. Glycine Amidinotransferase, Cytosolic, EC 2.1.4.1
   L-arginine + Glycine ⇌ guanidinoacetic acid + Ornithine  (cytoplasm)
   Genes: WP_001155090.1 or AYS32_RS00285
   MetaNetX MNXR100312

3. Ornithine Decarboxylase, EC 4.1.1.17
   proton + Ornithine → Carbon dioxide + Putrescine  (cytoplasm)
   Genes: AYS32_RS02315 or WP_000483638.1
   Rhea 22967; KEGG R00670; MetaNetX MNXR102209

4. Spermidine Synthase, EC 2.5.1.16
   S-Adenosylmethioninamine + Putrescine → 5-Methylthioadenosine + proton + Spermidine  (cytoplasm)
   Genes: AYS32_RS04685
   KEGG R01920; MetaNetX MNXR95860

5. L-Glutamate 5-Semialdehyde Dehydratase (Spontaneous)
   L-Glutamate 5-semialdehyde → 1-Pyrroline-5-carboxylate + Water + proton  (cytoplasm)
   Rhea 28237; KEGG R03314; MetaNetX MNXR99897

Genes: AYS32_RS00505, WP_000604409.1, WP_001155090.1, AYS32_RS00285, AYS32_RS02315, WP_000483638.1, AYS32_RS04685

Subsystem: Urea cycle